# Methane metabolism - Helicobacter pylori SouthAfrica20
KEGG pathway hpys00680
Organism: Helicobacter pylori SouthAfrica20 (Prokaryotes > Bacteria > Campylobacterota > Helicobacter)
The steps and any description are KEGG's general ones. This genome's genes are matched to them by orthology.
Class: Metabolism > Energy metabolism

Serine biosynthesis, glycerate-3P => serine (module M00020, partly present)
Step 1: 3-Phospho-D-glycerate => 3-Phosphonooxypyruvate. 3-Phospho-D-glycerate + NAD+ <=> 3-Phosphonooxypyruvate + NADH + H+ (R01513, EC 1.1.1.95). Catalysed by D-3-phosphoglycerate dehydrogenase / 2-oxoglutarate reductase: serA (HPSA20_1088).
Step 2: 3-Phosphonooxypyruvate => O-Phospho-L-serine. Reaction R04173. No gene is listed for this step.
Step 3: O-Phospho-L-serine => L-Serine. O-Phospho-L-serine + H2O <=> L-Serine + Orthophosphate (R00582, EC 3.1.3.3). Catalysed by phosphoserine phosphatase: serB (HPSA20_0681).

Formaldehyde assimilation, xylulose monophosphate pathway (module M00344, partly present)
Step 1: Formaldehyde => Glycerone. Reaction R01440. No gene is listed for this step.
Step 2: Glycerone => Glycerone phosphate. Reaction R01011. No gene is listed for this step.
Step 3: Glycerone phosphate <=> D-Fructose 1,6-bisphosphate. D-Fructose 1,6-bisphosphate <=> Glycerone phosphate + D-Glyceraldehyde 3-phosphate (R01068, EC 4.1.2.13). Catalysed by fructose-bisphosphate aldolase, class II: fba (HPSA20_0197).
Step 4: D-Fructose 1,6-bisphosphate => D-Fructose 6-phosphate. D-Fructose 1,6-bisphosphate + H2O <=> D-Fructose 6-phosphate + Orthophosphate (R00762, EC 3.1.3.11). Catalysed by fructose-1,6-bisphosphatase I: HPSA20_1630.

Further reactions
- Glycine => L-Serine. 5,10-Methylenetetrahydrofolate + Glycine + H2O <=> Tetrahydrofolate + L-Serine (R00945, EC 2.1.2.1). Catalysed by glycine hydroxymethyltransferase: HPSA20_0204.
- 2-Phospho-D-glycerate <=> Phosphoenolpyruvate. 2-Phospho-D-glycerate <=> Phosphoenolpyruvate + H2O (R00658, EC 4.2.1.11). Catalysed by enolase 1/2/3: eno (HPSA20_0174).
- Acetate <=> Acetyl phosphate. ATP + Acetate <=> ADP + Acetyl phosphate (R00315, EC 2.7.2.1). Catalysed by acetate kinase: ackA (HPSA20_0956).
- Acetyl phosphate <=> Acetyl-CoA. Acetyl-CoA + Orthophosphate <=> CoA + Acetyl phosphate (R00230, EC 2.3.1.8). Catalysed by phosphate acetyltransferase: pta (HPSA20_0957).
- L-Serine => 5,10-Methylenetetrahydromethanopterin. L-Serine + 5,6,7,8-Tetrahydromethanopterin <=> 5,10-Methylenetetrahydromethanopterin + Glycine + H2O (R09099, EC 2.1.2.1). Catalysed by glycine hydroxymethyltransferase: HPSA20_0204.
- 2-Phospho-D-glycerate <=> 3-Phospho-D-glycerate (R01518, EC 5.4.2.12). Catalysed by 2,3-bisphosphoglycerate-independent phosphoglycerate mutase: gpmI (HPSA20_1036).
- Pyruvate => Phosphoenolpyruvate. ATP + Pyruvate + H2O <=> AMP + Phosphoenolpyruvate + Orthophosphate (R00199, EC 2.7.9.2). Catalysed by pyruvate, water dikinase: HPSA20_0138, HPSA20_0139.
- Trimethylamine N-oxide => Trimethylamine. Trimethylamine + 2 Ferricytochrome c + H2O <=> Trimethylamine N-oxide + 2 Ferrocytochrome c + 2 H+ (R02560, EC 1.7.2.3). Catalysed by trimethylamine-N-oxide reductase (cytochrome c): HPSA20_1077.
